Pathway: 2-Oxocarboxylic acid metabolism - Mycobacterium xenopi
KEGG pathway mxe01210
Organism: Mycobacterium xenopi (Prokaryotes > Bacteria > Actinomycetota > Mycobacterium)
The steps and any description are KEGG's general ones. This genome's genes are matched to them by orthology.
Class: Pathway map

2-Oxocarboxylic acids, also called 2-oxo acids and alpha-keto acids, are the most elementary set of metabolites that includes pyruvate (2-oxopropanoate), 2-oxobutanoate, oxaloacetate (2-oxosuccinate) and 2-oxoglutarate. This diagram illustrates the architecture of chain extension and modification reaction modules for 2-oxocarboxylic acids. The chain extension module RM001 is a tricarboxylic pathway where acetyl-CoA derived carbon is used to extend the chain length by one. The chain modification modules RM002 (including RM032) and RM033, together with a reductive amination step (RC00006 or RC00036), generate basic and branched-chain amino acids, respectively. The modification module RM030 is used in the biosynthesis of glucosinolates, a class of plant secondary metabolites, for conversion to oxime followed by addition of thio-glucose moiety. Furthermore, the chain extension from 2-oxoadipate to 2-oxosuberate is followed by coenzyme B biosynthesis in methonogenic archaea.

Valine/isoleucine biosynthesis, pyruvate => valine / 2-oxobutanoate => isoleucine (module M00019, complete in this genome)
(1) Pyruvate => (S)-2-Acetolactate. (S)-2-Acetolactate + CO2 <=> 2 Pyruvate (R00226, EC 2.2.1.6). Catalysed by acetolactate synthase I/II/III large subunit: ilvX (MYXE_06350), MYXE_06990, ilvB (MYXE_33970), MYXE_39350, MYXE_46300, MYXE_48110; acetolactate synthase I/III small subunit: ilvH (MYXE_33960).
(2) (S)-2-Acetolactate <=> 3-Hydroxy-3-methyl-2-oxobutanoic acid (R05071, EC 1.1.1.86). Catalysed by ketol-acid reductoisomerase: ilvC (MYXE_33950).
(3) 3-Hydroxy-3-methyl-2-oxobutanoic acid => (R)-2,3-Dihydroxy-3-methylbutanoate. (R)-2,3-Dihydroxy-3-methylbutanoate + NADP+ <=> 3-Hydroxy-3-methyl-2-oxobutanoic acid + NADPH + H+ (R04440, EC 1.1.1.86). Catalysed by ketol-acid reductoisomerase: ilvC.
  Alternative to steps 2-3: (S)-2-Acetolactate => (R)-2,3-Dihydroxy-3-methylbutanoate. (R)-2,3-Dihydroxy-3-methylbutanoate + NADP+ <=> (S)-2-Acetolactate + NADPH + H+ (R04439, EC 1.1.1.86). Catalysed by ketol-acid reductoisomerase: ilvC.
(4) (R)-2,3-Dihydroxy-3-methylbutanoate => 3-Methyl-2-oxobutanoic acid. (R)-2,3-Dihydroxy-3-methylbutanoate <=> 3-Methyl-2-oxobutanoic acid + H2O (R04441, EC 4.2.1.9). Catalysed by dihydroxy-acid dehydratase: ilvD (MYXE_46930).
(5) 3-Methyl-2-oxobutanoic acid <=> L-Valine. L-Valine + 2-Oxoglutarate <=> 3-Methyl-2-oxobutanoic acid + L-Glutamate (R01214, EC 2.6.1.42). Catalysed by branched-chain amino acid aminotransferase: ilvE (MYXE_21380).
(6) New starting compound: 2-Oxobutanoate => (S)-2-Aceto-2-hydroxybutanoate. Pyruvate + 2-Oxobutanoate <=> (S)-2-Aceto-2-hydroxybutanoate + CO2 (R08648, EC 2.2.1.6). Catalysed by acetolactate synthase I/II/III large subunit: ilvX, MYXE_06990, ilvB, MYXE_39350, MYXE_46300, MYXE_48110; acetolactate synthase I/III small subunit: ilvH.
(7) (S)-2-Aceto-2-hydroxybutanoate <=> (R)-3-Hydroxy-3-methyl-2-oxopentanoate (R05069, EC 1.1.1.86). Catalysed by ketol-acid reductoisomerase: ilvC.
(8) (R)-3-Hydroxy-3-methyl-2-oxopentanoate => (R)-2,3-Dihydroxy-3-methylpentanoate. (R)-2,3-Dihydroxy-3-methylpentanoate + NADP+ <=> (R)-3-Hydroxy-3-methyl-2-oxopentanoate + NADPH + H+ (R05068, EC 1.1.1.86). Catalysed by ketol-acid reductoisomerase: ilvC.
(9) (R)-2,3-Dihydroxy-3-methylpentanoate => (S)-3-Methyl-2-oxopentanoic acid. (R)-2,3-Dihydroxy-3-methylpentanoate <=> (S)-3-Methyl-2-oxopentanoic acid + H2O (R05070, EC 4.2.1.9). Catalysed by dihydroxy-acid dehydratase: ilvD.
(10) (S)-3-Methyl-2-oxopentanoic acid <=> L-Isoleucine. L-Isoleucine + 2-Oxoglutarate <=> (S)-3-Methyl-2-oxopentanoic acid + L-Glutamate (R02199, EC 2.6.1.42). Catalysed by branched-chain amino acid aminotransferase: ilvE.

Citrate cycle, first carbon oxidation, oxaloacetate => 2-oxoglutarate (module M00010, complete in this genome)
(1) Oxaloacetate + Acetyl-CoA => Citrate. Citrate + CoA <=> Acetyl-CoA + H2O + Oxaloacetate (R00351, EC 2.3.3.1). Catalysed by citrate synthase: MYXE_05940, citA (MYXE_11900), gltA2 (MYXE_11920).
(2) Citrate => Isocitrate. Citrate <=> cis-Aconitate + H2O (R01325, EC 4.2.1.3). Catalysed by aconitate hydratase: acn (MYXE_28510), MYXE_29120. Then: Isocitrate <=> cis-Aconitate + H2O (R01900, EC 4.2.1.3). Catalysed by aconitate hydratase: acn, MYXE_29120. Alternatively: Citrate <=> Isocitrate (R01324, EC 4.2.1.3). Catalysed by aconitate hydratase: acn, MYXE_29120.
(3) Isocitrate => 2-Oxoglutarate. Isocitrate + NADP+ <=> Oxalosuccinate + NADPH + H+ (R01899, EC 1.1.1.42). Catalysed by isocitrate dehydrogenase: icd (MYXE_38070). Then: Oxalosuccinate <=> 2-Oxoglutarate + CO2 (R00268, EC 1.1.1.42). Catalysed by isocitrate dehydrogenase: icd. Alternatively: Isocitrate + NADP+ <=> 2-Oxoglutarate + CO2 + NADPH + H+ (R00267, EC 1.1.1.42). Catalysed by isocitrate dehydrogenase: icd.

Ornithine biosynthesis, glutamate => ornithine (module M00028, complete in this genome)
(1) L-Glutamate => N-Acetyl-L-glutamate. Acetyl-CoA + L-Glutamate <=> CoA + N-Acetyl-L-glutamate (R00259, EC 2.3.1.1). Catalysed by amino-acid N-acetyltransferase: argA (MYXE_31660); glutamate N-acetyltransferase / amino-acid N-acetyltransferase: argJ (MYXE_26890); N-acetylglutamate synthase: MYXE_43780.
(2) N-Acetyl-L-glutamate => N-Acetyl-L-glutamate 5-phosphate. ATP + N-Acetyl-L-glutamate <=> ADP + N-Acetyl-L-glutamate 5-phosphate (R02649, EC 2.7.2.8). Catalysed by acetylglutamate kinase: argB (MYXE_26880).
(3) N-Acetyl-L-glutamate 5-phosphate => N-Acetyl-L-glutamate 5-semialdehyde. N-Acetyl-L-glutamate 5-semialdehyde + Orthophosphate + NADP+ <=> N-Acetyl-L-glutamate 5-phosphate + NADPH + H+ (R03443, EC 1.2.1.38). Catalysed by N-acetyl-gamma-glutamyl-phosphate reductase: argC (MYXE_26910).
(4) N-Acetyl-L-glutamate 5-semialdehyde => N-Acetylornithine. N-Acetylornithine + 2-Oxoglutarate <=> N-Acetyl-L-glutamate 5-semialdehyde + L-Glutamate (R02283, EC 2.6.1.11). Catalysed by acetylornithine/N-succinyldiaminopimelate aminotransferase: argD (MYXE_26870).
(5) N-Acetylornithine => L-Ornithine. N-Acetylornithine + L-Glutamate <=> L-Ornithine + N-Acetyl-L-glutamate (R02282, EC 2.3.1.35). Catalysed by glutamate N-acetyltransferase / amino-acid N-acetyltransferase: argJ.

Leucine biosynthesis, 2-oxoisovalerate => 2-oxoisocaproate (module M00432, complete in this genome)
(1) 3-Methyl-2-oxobutanoic acid + Acetyl-CoA => alpha-Isopropylmalate. alpha-Isopropylmalate + CoA <=> Acetyl-CoA + 3-Methyl-2-oxobutanoic acid + H2O (R01213, EC 2.3.3.13). Catalysed by 2-isopropylmalate synthase: leuA (MYXE_03530).
(2) alpha-Isopropylmalate => (2R,3S)-3-Isopropylmalate. alpha-Isopropylmalate <=> 2-Isopropylmaleate + H2O (R03968, EC 4.2.1.33). Catalysed by 3-isopropylmalate/(R)-2-methylmalate dehydratase large subunit: leuC (MYXE_33840); 3-isopropylmalate/(R)-2-methylmalate dehydratase small subunit: leuD (MYXE_33830). Then: (2R,3S)-3-Isopropylmalate <=> 2-Isopropylmaleate + H2O (R04001, EC 4.2.1.33). Catalysed by 3-isopropylmalate/(R)-2-methylmalate dehydratase large subunit: leuC; 3-isopropylmalate/(R)-2-methylmalate dehydratase small subunit: leuD.
(3) (2R,3S)-3-Isopropylmalate => 4-Methyl-2-oxopentanoate. (2R,3S)-3-Isopropylmalate + NAD+ <=> (2S)-2-Isopropyl-3-oxosuccinate + NADH + H+ (R04426, EC 1.1.1.85). Catalysed by 3-isopropylmalate dehydrogenase: leuB (MYXE_33930). Then: 4-Methyl-2-oxopentanoate + CO2 <=> (2S)-2-Isopropyl-3-oxosuccinate (R01652). Non-enzymatic.

Isoleucine biosynthesis, pyruvate => 2-oxobutanoate (module M00535, partly present)
(1) Pyruvate => (R)-2-Methylmalate. Reaction R07399. No gene is listed for this step.
(2) (R)-2-Methylmalate => 2-Methylmaleate. (R)-2-Methylmalate <=> 2-Methylmaleate + H2O (R03896, EC 4.2.1.35). Catalysed by 3-isopropylmalate/(R)-2-methylmalate dehydratase large subunit: leuC; 3-isopropylmalate/(R)-2-methylmalate dehydratase small subunit: leuD.
(3) 2-Methylmaleate => D-erythro-3-Methylmalate. 2-Methylmaleate + H2O <=> D-erythro-3-Methylmalate (R03898, EC 4.2.1.35). Catalysed by 3-isopropylmalate/(R)-2-methylmalate dehydratase large subunit: leuC; 3-isopropylmalate/(R)-2-methylmalate dehydratase small subunit: leuD.
(4) D-erythro-3-Methylmalate => 2-Oxobutanoate. 2-Oxobutanoate + CO2 + NADH + H+ <=> D-erythro-3-Methylmalate + NAD+ (R00994, EC 1.1.1.85). Catalysed by 3-isopropylmalate dehydrogenase: leuB.

Further reactions
  L-Aspartate => 4-Phospho-L-aspartate. ATP + L-Aspartate <=> ADP + 4-Phospho-L-aspartate (R00480, EC 2.7.2.4). Catalysed by aspartate kinase: ask (MYXE_03540).
  4-Phospho-L-aspartate => L-Aspartate 4-semialdehyde. L-Aspartate 4-semialdehyde + Orthophosphate + NADP+ <=> 4-Phospho-L-aspartate + NADPH + H+ (R02291, EC 1.2.1.11). Catalysed by aspartate-semialdehyde dehydrogenase: asd (MYXE_03550).
  2-Oxoglutarate <=> L-Glutamate. L-Alanine + 2-Oxoglutarate <=> Pyruvate + L-Glutamate (R00258, EC 2.6.1.2). Catalysed by alanine-synthesizing transaminase: aspC (MYXE_44900).
  2-Oxoglutarate => Succinyl-CoA. 2 Reduced ferredoxin + Succinyl-CoA + CO2 + 2 H+ <=> 2 Oxidized ferredoxin + 2-Oxoglutarate + CoA (R01197, EC 1.2.7.11, 1.2.7.3). Catalysed by 2-oxoglutarate/2-oxoacid ferredoxin oxidoreductase subunit alpha: MYXE_18090; 2-oxoglutarate/2-oxoacid ferredoxin oxidoreductase subunit beta: korB (MYXE_18100).
  2-Oxoglutarate => Succinyl-CoA. 2-Oxoglutarate + CoA + NAD+ <=> Succinyl-CoA + CO2 + NADH + H+ (R08549, EC 1.2.1.105). Catalysed by dihydrolipoyl dehydrogenase: lpdC (MYXE_43160); multifunctional 2-oxoglutarate metabolism enzyme: kgd (MYXE_15630).
  2-Oxoadipate => Glutaryl-CoA. 2-Oxoadipate + CoA + NAD+ <=> Glutaryl-CoA + CO2 + NADH + H+ (R01933, EC 1.2.1.-). Catalysed by dihydrolipoyl dehydrogenase: lpdC.
  Pyruvate => Acetyl-CoA. Pyruvate + CoA + NAD+ <=> Acetyl-CoA + CO2 + NADH + H+ (R00209, EC 1.2.1.104). Catalysed by pyruvate dehydrogenase E1 component: aceE (MYXE_20770); dihydrolipoyl dehydrogenase: lpdC; pyruvate dehydrogenase E2 component (dihydrolipoyllysine-residue acetyltransferase): MYXE_21290.
  Pyruvate => Acetyl-CoA. 2 Reduced ferredoxin + Acetyl-CoA + CO2 + 2 H+ <=> 2 Oxidized ferredoxin + Pyruvate + CoA (R01196, EC 1.2.7.11). Catalysed by 2-oxoglutarate/2-oxoacid ferredoxin oxidoreductase subunit alpha: MYXE_18090; 2-oxoglutarate/2-oxoacid ferredoxin oxidoreductase subunit beta: korB.
  3-Methyl-2-oxobutanoic acid => 2-Methylpropanoyl-CoA. 3-Methyl-2-oxobutanoic acid + CoA + NAD+ <=> 2-Methylpropanoyl-CoA + CO2 + NADH + H+ (R01210, EC 1.2.1.25). Catalysed by 2-oxoisovalerate dehydrogenase E1 component subunit alpha: pdhA (MYXE_17710); 2-oxoisovalerate dehydrogenase E1 component subunit beta: bkdB (MYXE_17720); dihydrolipoyl dehydrogenase: lpdC; 2-oxoisovalerate dehydrogenase E2 component (dihydrolipoyl transacylase): MYXE_17730.
  2-Oxobutanoate <=> (S)-2-Aminobutanoate. (S)-2-Aminobutanoate + 2-Oxoglutarate <=> 2-Oxobutanoate + L-Glutamate (R10991, EC 2.6.1.42). Catalysed by branched-chain amino acid aminotransferase: ilvE.
  (S)-3-Methyl-2-oxopentanoic acid => (S)-2-Methylbutanoyl-CoA. (S)-3-Methyl-2-oxopentanoic acid + CoA + NAD+ <=> (S)-2-Methylbutanoyl-CoA + CO2 + NADH + H+ (R03171, EC 1.2.1.25). Catalysed by 2-oxoisovalerate dehydrogenase E1 component subunit alpha: pdhA; 2-oxoisovalerate dehydrogenase E1 component subunit beta: bkdB; dihydrolipoyl dehydrogenase: lpdC; 2-oxoisovalerate dehydrogenase E2 component (dihydrolipoyl transacylase): MYXE_17730.
  alpha-Isopropylmalate => (2R,3S)-3-Isopropylmalate. (2R,3S)-3-Isopropylmalate <=> alpha-Isopropylmalate (R10170, EC 4.2.1.33). Catalysed by 3-isopropylmalate/(R)-2-methylmalate dehydratase large subunit: leuC; 3-isopropylmalate/(R)-2-methylmalate dehydratase small subunit: leuD.
  (2R,3S)-3-Isopropylmalate => 4-Methyl-2-oxopentanoate. (2R,3S)-3-Isopropylmalate + NAD+ <=> 4-Methyl-2-oxopentanoate + CO2 + NADH + H+ (R10052, EC 1.1.1.85). Catalysed by 3-isopropylmalate dehydrogenase: leuB.
  4-Methyl-2-oxopentanoate <=> L-Leucine. L-Leucine + 2-Oxoglutarate <=> 4-Methyl-2-oxopentanoate + L-Glutamate (R01090, EC 2.6.1.42). Catalysed by branched-chain amino acid aminotransferase: ilvE.
  4-Methyl-2-oxopentanoate => 3-Methylbutanoyl-CoA. 4-Methyl-2-oxopentanoate + CoA + NAD+ <=> 3-Methylbutanoyl-CoA + CO2 + NADH + H+ (R01651, EC 1.2.1.25). Catalysed by 2-oxoisovalerate dehydrogenase E1 component subunit alpha: pdhA; 2-oxoisovalerate dehydrogenase E1 component subunit beta: bkdB; dihydrolipoyl dehydrogenase: lpdC; 2-oxoisovalerate dehydrogenase E2 component (dihydrolipoyl transacylase): MYXE_17730.
  2-(2'-Methylthio)ethylmalic acid <=> 3-(2'-Methylthio)ethylmalic acid (R08620, EC 4.2.1.170). Catalysed by 3-isopropylmalate/(R)-2-methylmalate dehydratase large subunit: leuC.
  Links 2-Oxo-5-methylthiopentanoic acid and Homomethionine. 2-Oxo-5-methylthiopentanoic acid + L-Amino acid <=> Homomethionine + 2-Oxo acid (R08622, EC 2.6.1.-). Catalysed by branched-chain amino acid aminotransferase: ilvE.
  2-(3'-Methylthio)propylmalic acid <=> 3-(3'-Methylthio)propylmalic acid (R08624, EC 4.2.1.170). Catalysed by 3-isopropylmalate/(R)-2-methylmalate dehydratase large subunit: leuC.
  Links 2-Oxo-6-methylthiohexanoic acid and Dihomomethionine. 2-Oxo-6-methylthiohexanoic acid + L-Amino acid <=> Dihomomethionine + 2-Oxo acid (R08626, EC 2.6.1.-). Catalysed by branched-chain amino acid aminotransferase: ilvE.
  2-(4'-Methylthio)butylmalic acid <=> 3-(4'-Methylthio)butylmalic acid (R08628, EC 4.2.1.170). Catalysed by 3-isopropylmalate/(R)-2-methylmalate dehydratase large subunit: leuC.
  2-(5'-Methylthio)pentylmalic acid <=> 3-(5'-Methylthio)pentylmalic acid (R08634, EC 4.2.1.170). Catalysed by 3-isopropylmalate/(R)-2-methylmalate dehydratase large subunit: leuC.
  2-(6'-Methylthio)hexylmalic acid <=> 3-(6'-Methylthio)hexylmalic acid (R08641, EC 4.2.1.170). Catalysed by 3-isopropylmalate/(R)-2-methylmalate dehydratase large subunit: leuC.
  2-(7'-Methylthio)heptylmalic acid <=> 3-(7'-Methylthio)heptylmalic acid (R08645, EC 4.2.1.170). Catalysed by 3-isopropylmalate/(R)-2-methylmalate dehydratase large subunit: leuC.

Modules complete in this genome
  Valine/isoleucine biosynthesis, pyruvate => valine / 2-oxobutanoate => isoleucine (M00019)
  Ornithine biosynthesis, glutamate => ornithine (M00028)
  Citrate cycle, first carbon oxidation, oxaloacetate => 2-oxoglutarate (M00010)
  Citrate cycle, second carbon oxidation, 2-oxoglutarate => oxaloacetate (M00011)
  Leucine biosynthesis, 2-oxoisovalerate => 2-oxoisocaproate (M00432)
  Pyruvate oxidation, pyruvate => acetyl-CoA (M00307)
